Degradation of aromatic compounds - Prochlorococcus sp. MIT 0801
KEGG pathway prm01220
Organism: Prochlorococcus sp. MIT 0801 (Prokaryotes > Bacteria > Cyanobacteriota > Prochlorococcus)
Genes are placed on KEGG's reference pathway by orthology. The organism may not use every step.
Class: Pathway map

Microorganisms are known to be capable of degrading diverse chemical substances including man-made chemicals in the environment that are mostly aromatic compounds. This diagram illustrates combination patterns of reaction modules for biodegradation of aromatic compounds, consisting of three main types of ring dihydroxylation modules, followed by meta- or ortho-cleavage modules, together with an optional preprocessing module for converting methyl group to carboxyl group on the aromatic ring.

## Reactions
- Phenol => 4-Hydroxybenzoate. 4-Hydroxybenzoate <=> Phenol + CO2 (R01238, EC 4.1.1.61). Catalysed by flavin prenyltransferase: EW15_1059.
